iHsaEC21_CLEAN_with_HMPV_VBOF (MSBIDynamics/HMPV-Host-VBOF): superpathway of purine nucleotides de novo biosynthesis II
Organism: an organism or community that the file does not name
3 reactions and 3 genes.
The model file names no subsystems; reactions are grouped by the subsystem or pathway that their identifiers have in BiGG, VMH, KEGG or MetaCyc, so a group may be only a fragment of its pathway.

1. RIBONUCLEOSIDE-DIP-REDUCTI-RXN (RIBONUCLEOSIDE_45_DIP_45_REDUCTI_45_RXN), EC 1.17.4.1
   a reduced thioredoxin + a ribonucleoside diphosphate <=> a 2'-deoxyribonucleoside 5'-diphosphate + an oxidized thioredoxin + H2O  (CCO-CYTOSOL)
   Genes: (RRM1 and RRM2) or (RRM2B and RRM1)
   Rhea 23254; KEGG R04294

2. RXN0-747 (RXN0_45_747), EC 1.17.4.1
   ADP + a reduced NrdH glutaredoxin-like protein <=> dADP + an oxidized NrdH glutaredoxin-like protein + H2O  (CCO-CYTOSOL)
   Genes: RRM2 or RRM2B

3. RXN0-748 (RXN0_45_748), EC 1.17.4.1
   GDP + a reduced NrdH glutaredoxin-like protein <=> dGDP + an oxidized NrdH glutaredoxin-like protein + H2O  (CCO-CYTOSOL)
   Genes: RRM2 or RRM2B

Genes: RRM1, RRM2, RRM2B